A KEGG organism pathway
Organism: Niallia sp. Kr1 (Prokaryotes > Bacteria > Bacilli > Niallia)
Projected from a reference pathway through KEGG orthologs, so not all of it need apply to this organism.
Only part of this genome's gene assignments is listed here.

[Reactions]
Anthraniloyl-CoA => 2-Methylquinolin-4-ol. Anthraniloyl-CoA + 2 Malonyl-CoA <=> 2-Methylquinolin-4-ol + 3 CO2 + 3 CoA (R12049, EC 2.3.1.-). Catalysed by acyl carrier protein: Q5760_16280.

This pathway is Biosynthesis of various antibiotics - Niallia sp. Kr1.
KEGG pathway niak00998
Class: Metabolism > Biosynthesis of other secondary metabolites
